One subsystem of AGORA2 Enterococcus faecalis R712, a genome-scale metabolic model of Enterococcus faecalis R712, version 2.01: 12 reactions and 20 genes.

reaction | equation | compartment | EC | gene rule | PMID
2-dehydro-3-deoxy-6-phosphogalactonate aldolase | 2-Dehydro-3-deoxy-D-galactonate 6-phosphate <-> Glyceraldehyde 3-phosphate + Pyruvate | cytosol | 4.1.2.21 | HMPREF9377_RS14655 or WP_002354733.1 | -
Tagatose-bisphosphate aldolase | D-Tagatose 1,6-biphosphate <-> Dihydroxyacetone phosphate + Glyceraldehyde 3-phosphate | cytosol | 4.1.2.40 | HMPREF9377_RS17355 or HMPREF9377_RS09880 | -
galactose-6-phosphate isomerase | 6-Phospho-D-galactose <-> D-Tagatose 6-phosphate | cytosol | 5.3.1.26 | HMPREF9377_RS09745 or HMPREF9377_RS09750 | -
galactonate dehydratase | D-Galactonate -> 2-Dehydro-3-deoxy-D-galactonate + H2O | cytosol | 4.2.1.6 | WP_002331205.1 or WP_002331205.1 | -
3-Ketolactose galactohydrolase | 3-Ketolactose + H2O <-> 3-Keto-beta-D-galactose + beta D-glucose | cytosol | - | HMPREF9377_RS09890 or WP_033591381.1 | -
b-galactosidase | H2O + Lactose -> D-Galactose + D-glucose | cytosol | 3.2.1.23 | (HMPREF9377_RS09890 or WP_033591381.1) or (WP_033591381.1 or HMPREF9377_RS09890) | -
Galactokinase | ATP + D-Galactose -> ADP + D-galactopyranose 1-phosphate + H+ | cytosol | 2.7.1.6 | WP_002386588.1 or HMPREF9377_RS06020 | -
Galactose-1-Phosphate Uridylyltransferase | D-galactopyranose 1-phosphate + H+ + UTP <-> Diphosphate + UDP-D-galactose(2-) | cytosol | 2.7.7.10, 2.7.7.64 | WP_002368789.1 or HMPREF9377_RS12385 or WP_002390036.1 or HMPREF9377_RS14550 | -
UDPglucose 4-Epimerase | UDPglucose <-> UDP-D-galactose(2-) | cytosol | 5.1.3.2 | HMPREF9377_RS17085 or HMPREF9377_RS03690 | -
UDPglucose-Hexose-1-Phosphate Uridylyltransferase | D-galactopyranose 1-phosphate + UDPglucose <-> D-Glucose 1-phosphate + UDP-D-galactose(2-) | cytosol | 2.7.7.12 | - | -
UTP-Glucose-1-Phosphate Uridylyltransferase | D-Glucose 1-phosphate + H+ + UTP <-> Diphosphate + UDPglucose | cytosol | 2.7.7.9 | WP_002357314.1 or HMPREF9377_RS10165 | -
1,4-Lactone hydroxyacylhydrolase | 1,4-Lactone + H2O <-> 4-Hydroxyacid + H+ | cytosol | - | WP_002368547.1 | -

Genes: HMPREF9377_RS14655, WP_002354733.1, HMPREF9377_RS09745, HMPREF9377_RS09750, WP_002331205.1, WP_002386588.1, HMPREF9377_RS06020, WP_002368789.1, HMPREF9377_RS12385, WP_002390036.1, HMPREF9377_RS14550, WP_002357314.1, HMPREF9377_RS10165, HMPREF9377_RS09890, WP_033591381.1, WP_002368547.1, HMPREF9377_RS17355, HMPREF9377_RS09880, HMPREF9377_RS17085, HMPREF9377_RS03690

Subsystem: Galactose metabolism